Transport, extracellular in Gottschalkia purinilyticum DSM 1384
Subsystem of EMBL GEMs Gottschalkia purinilyticum DSM 1384, a genome-scale metabolic model of Gottschalkia purinilyticum DSM 1384. It holds 23 reactions and 13 genes.
The model file names no subsystems; reactions are grouped by the subsystem or pathway that their identifiers have in BiGG, VMH, KEGG or MetaCyc, so a group may be only a fragment of its pathway.

1. Acetaldehyde reversible transport (ACALDt)
   Acetaldehyde [extracellular space] <-> Acetaldehyde [cytosol]
   Genes: none (spontaneous)

2. L alanine reversible transport via proton symport (ALAt2r)
   L-Alanine [extracellular space] + H+ [extracellular space] <-> L-Alanine [cytosol] + H+ [cytosol]
   Genes: WP_050354017.1 or WP_050378913.1 or WP_050378916.1

3. Alanine-Sodium symporter (ALAt4)
   L-Alanine [extracellular space] + Sodium [extracellular space] -> L-Alanine [cytosol] + Sodium [cytosol]
   Genes: WP_050354017.1 or WP_050354578.1

4. L arganine reversible transport via proton symport (ARGt2r)
   L-Arginine [extracellular space] + H+ [extracellular space] -> L-Arginine [cytosol] + H+ [cytosol]
   Genes: WP_050355371.1

5. Benzoate transport (diffusion) (BZt)
   Benzoate [extracellular space] <-> Benzoate [cytosol]
   Genes: none (spontaneous)

6. Lysine/Cadaverine antiporter (CADVt)
   1,5-Diaminopentane [cytosol] + H+ [extracellular space] + L-Lysine [extracellular space] -> H+ [cytosol] + L-Lysine [cytosol] + 1,5-Diaminopentane [extracellular space]

7. CO2 transporter via diffusion (CO2t)
   CO2 [extracellular space] <-> CO2 [cytosol]
   Genes: none (spontaneous)

8. Deoxyribose transport via ABC system (DRIBabc)
   ATP [cytosol] + H2O [cytosol] + Deoxyribose [extracellular space] -> ADP [cytosol] + H+ [cytosol] + Phosphate [cytosol] + Deoxyribose [cytosol]

9. Ethanolamine transport via diffusion  extracellular (ETHAt)
   Ethanolamine [extracellular space] <-> Ethanolamine [cytosol]

10. Glycolate transport via proton symport, reversible (GLYCLTt2r)
   Glycolate [extracellular space] + H+ [extracellular space] <-> Glycolate [cytosol] + H+ [cytosol]

11. Glycine reversible transport via proton symport (GLYt2r)
   Glycine [extracellular space] + H+ [extracellular space] <-> Glycine [cytosol] + H+ [cytosol]
   Genes: WP_050354017.1

12. H2O transport via diffusion (H2Ot)
   H2O [extracellular space] <-> H2O [cytosol]
   Genes: none (spontaneous)

13. H2St
   Hydrogen sulfide [extracellular space] <-> Hydrogen sulfide [cytosol]
   Genes: none (spontaneous)

14. Potassium reversible transport  via proton symport (Kt2r)
   H+ [extracellular space] + Potassium [extracellular space] -> H+ [cytosol] + Potassium [cytosol]
   Genes: WP_050356200.1 or (WP_050356200.1 and WP_050356219.1)

15. Sodium proton antiporter  HNA is 11 (NAt3_1)
   Sodium [cytosol] + H+ [extracellular space] -> H+ [cytosol] + Sodium [extracellular space]
   Genes: WP_050353740.1 or WP_050354675.1 or WP_050355186.1

16. Ammonia reversible transport (NH4t)
   Ammonium [extracellular space] <-> Ammonium [cytosol]
   Genes: none (spontaneous)

17. NO transport (diffusion) (NOt)
   Nitric oxide [extracellular space] <-> Nitric oxide [cytosol]

18. O2 transport  diffusion (O2t)
   O2 [extracellular space] <-> O2 [cytosol]
   Genes: none (spontaneous)

19. Na+/Proline-L symporter (PROt4)
   Sodium [extracellular space] + L-Proline [extracellular space] -> Sodium [cytosol] + L-Proline [cytosol]
   Genes: WP_050355313.1

20. Putrescine/ornithine antiporter (PTRCORNt7)
   Ornithine [cytosol] + Putrescine [extracellular space] <-> Putrescine [cytosol] + Ornithine [extracellular space]

21. Spermidine transport out via proton antiport (SPMDt3)
   Spermidine [cytosol] + H+ [extracellular space] -> H+ [cytosol] + Spermidine [extracellular space]

22. Uracil transport via facilated diffusion (URAt)
   Uracil [extracellular space] <-> Uracil [cytosol]
   Genes: WP_050354833.1

23. Urea transport via facilitate diffusion (UREAt)
   Urea [extracellular space] <-> Urea [cytosol]
   Genes: WP_082154219.1